Pathway: Methane metabolism - Bacillus cereus E33L
KEGG pathway bcz00680
Organism: Bacillus cereus E33L (Prokaryotes > Bacteria > Bacilli > Bacillus)
Genes are placed on KEGG's reference pathway by orthology. The organism may not use every step.
Class: Metabolism > Energy metabolism

Methane is metabolized principally by methanotrophs and methanogens in the global carbon cycle. Methanotrophs consume methane as the only source of carbon, while methanogens produce methane as a metabolic byproduct. Methylotrophs, which are microorganisms that can obtain energy for growth by oxidizing one-carbon compounds, such as methanol and methane, are situated between methanotrophs and methanogens. Methanogens can obtain energy for growth by converting a limited number of substrates to methane under anaerobic conditions. Three types of methanogenic pathways are known: CO2 to methane, methanol to methane, and acetate to methane. Methanogens use 2-mercaptoethanesulfonate (CoM; coenzyme M) as the terminal methyl carrier in methanogenesis and have four enzymes for CoM biosynthesis. Coenzyme B-Coenzyme M heterodisulfide reductase (Hdr), requiring for the final reaction steps of methanogenic pathway, is divided into two types: cytoplasmic HdrABC in most methanogens and membrane-bound HdrED in Methanosarcina species. In methanotrophs and methyltrophs methane is oxidized to form formaldehyde, which is at the diverging point for further oxidation to CO2 for energy source and assimilation for biosynthesis. There are three pathways that convert formaldehyde to C2 or C3 compounds: serine pathway, ribulose monophosphate pathway, and xylulose monophosphate pathway. The first two pathways are found in prokaryotes and the third is found in yeast. As a special case of methylotrophs, various amines can be used as carbon sources in trimethylamine metabolism.

[Serine biosynthesis, glycerate-3P => serine (module M00020, partly present)]
1. 3-Phospho-D-glycerate => 3-Phosphonooxypyruvate. 3-Phospho-D-glycerate + NAD+ <=> 3-Phosphonooxypyruvate + NADH + H+ (R01513, EC 1.1.1.95). Catalysed by D-3-phosphoglycerate dehydrogenase / 2-oxoglutarate reductase: serA (BCE33L2968).
2. 3-Phosphonooxypyruvate => O-Phospho-L-serine. O-Phospho-L-serine + 2-Oxoglutarate <=> 3-Phosphonooxypyruvate + L-Glutamate (R04173, EC 2.6.1.52). Catalysed by phosphoserine aminotransferase: serC (BCE33L2969).
3. O-Phospho-L-serine => L-Serine. Reaction R00582. No gene is listed for this step.

[Formaldehyde assimilation, ribulose monophosphate pathway (module M00345, partly present)]
1. D-Ribulose 5-phosphate + Formaldehyde => D-arabino-Hex-3-ulose 6-phosphate. Reaction R05338. No gene is listed for this step.
2. D-arabino-Hex-3-ulose 6-phosphate => D-Fructose 6-phosphate. Reaction R05339. No gene is listed for this step.
3. D-Fructose 6-phosphate => D-Fructose 1,6-bisphosphate. ATP + D-Fructose 6-phosphate <=> ADP + D-Fructose 1,6-bisphosphate (R00756, EC 2.7.1.11). Catalysed by 6-phosphofructokinase 1: pfk (BCE33L4340).
4. D-Fructose 1,6-bisphosphate <=> D-Glyceraldehyde 3-phosphate. D-Fructose 1,6-bisphosphate <=> Glycerone phosphate + D-Glyceraldehyde 3-phosphate (R01068, EC 4.1.2.13). Catalysed by fructose-bisphosphate aldolase, class II: fba (BCE33L2256), BCE33L5035, fba (pE33L466_0305).

[Further reactions]
* Glycine => L-Serine. 5,10-Methylenetetrahydrofolate + Glycine + H2O <=> Tetrahydrofolate + L-Serine (R00945, EC 2.1.2.1). Catalysed by glycine hydroxymethyltransferase: glyA (BCE33L5015).
* 2-Phospho-D-glycerate <=> Phosphoenolpyruvate. 2-Phospho-D-glycerate <=> Phosphoenolpyruvate + H2O (R00658, EC 4.2.1.11). Catalysed by enolase 1/2/3: eno (BCE33L4824).
* Oxaloacetate => (S)-Malate. (S)-Malate + NAD+ <=> Oxaloacetate + NADH + H+ (R00342, EC 1.1.1.37). Catalysed by malate dehydrogenase: mdh (BCE33L4333).
* Acetate <=> Acetyl phosphate. ATP + Acetate <=> ADP + Acetyl phosphate (R00315, EC 2.7.2.1). Catalysed by acetate kinase: ackA (BCE33L4381).
* Acetyl phosphate <=> Acetyl-CoA. Acetyl-CoA + Orthophosphate <=> CoA + Acetyl phosphate (R00230, EC 2.3.1.8). Catalysed by phosphate acetyltransferase: pta (BCE33L5085).
* Acetate <=> Acetyl-CoA. ATP + Acetate + CoA <=> AMP + Diphosphate + Acetyl-CoA (R00235, EC 6.2.1.1). Catalysed by acetyl-CoA synthetase: acs (BCE33L2292), acsA (BCE33L4389), acsA (BCE33L4411).
* (2R)-3-Sulfolactate => 3-Sulfopyruvate. (2R)-3-Sulfolactate + NAD+ <=> 3-Sulfopyruvate + NADH + H+ (R07136, EC 1.1.1.37). Catalysed by malate dehydrogenase: mdh.
* D-Fructose 1,6-bisphosphate => D-Fructose 6-phosphate. D-Fructose 1,6-bisphosphate + H2O <=> D-Fructose 6-phosphate + Orthophosphate (R00762, EC 3.1.3.11). Catalysed by fructose-1,6-bisphosphatase II: fbp (BCE33L4688), BCE33L5033.
* L-Serine => 5,10-Methylenetetrahydromethanopterin. L-Serine + 5,6,7,8-Tetrahydromethanopterin <=> 5,10-Methylenetetrahydromethanopterin + Glycine + H2O (R09099, EC 2.1.2.1). Catalysed by glycine hydroxymethyltransferase: glyA.
* 2-Phospho-D-glycerate <=> 3-Phospho-D-glycerate (R01518, EC 5.4.2.11, 5.4.2.12). Catalysed by 2,3-bisphosphoglycerate-dependent phosphoglycerate mutase: gpm (BCE33L1571), BCE33L1881, gpm (BCE33L2234), pgm (BCE33L3503), gpmA (BCE33L4696); 2,3-bisphosphoglycerate-independent phosphoglycerate mutase: gpmI (BCE33L4825).
* Formate => CO2. Formate + NAD+ <=> H+ + CO2 + NADH (R00519, EC 1.17.1.9). Catalysed by formate dehydrogenase major subunit: fdhF (BCE33L0501), fdhF (BCE33L3281).
* S-(Hydroxymethyl)glutathione => S-Formylglutathione. S-(Hydroxymethyl)glutathione + NAD+ <=> S-Formylglutathione + NADH + H+ (R06983, EC 1.1.1.284). Catalysed by S-(hydroxymethyl)glutathione dehydrogenase / alcohol dehydrogenase: adhB (BCE33L2838).

[Compounds on the reference map, across all species]
CO2; Pyruvate; Acetyl-CoA; Acetate; Oxaloacetate; Glycine; Glyoxylate; Formate; L-Serine; Formaldehyde; Phosphoenolpyruvate; L-Tyrosine; D-Fructose 6-phosphate; Tetrahydrofolate; Glycerone phosphate; D-Glyceraldehyde 3-phosphate; Methanol; 5,10-Methylenetetrahydrofolate; (S)-Malate; Hydroxypyruvate; Glycerone; 3-Phospho-D-glycerate; D-Ribulose 5-phosphate; Methylamine; Acetyl phosphate; D-Xylulose 5-phosphate; CO; D-Glycerate; 2-Oxoadipate; D-Fructose 1,6-bisphosphate; Tyramine; Dimethylamine; Trimethylamine; Sulfoacetaldehyde; 2-Phospho-D-glycerate; Methanofuran; Coenzyme F420; Formylmethanofuran; O-Phospho-L-serine; S-Formylglutathione; N-Methyl-L-glutamate; Reduced coenzyme F420; Trimethylamine N-oxide; 5,6,7,8-Tetrahydromethanopterin; 5-Formyl-5,6,7,8-tetrahydromethanopterin; Methane; 3-Phosphonooxypyruvate; Coenzyme M; 2-(Methylthio)ethanesulfonate; 5,10-Methenyltetrahydromethanopterin; L-Malyl-CoA; 5,10-Methylenetetrahydromethanopterin; 5-Methyl-5,6,7,8-tetrahydromethanopterin; Coenzyme B; 5-Amino-6-(1-D-ribitylamino)uracil; Coenzyme M 7-mercaptoheptanoylthreonine-phosphate heterodisulfide; 3-Sulfopyruvate; D-arabino-Hex-3-ulose 6-phosphate; (2R)-O-Phospho-3-sulfolactate; (2R)-3-Sulfolactate; S-(Hydroxymethyl)glutathione; (R)-(Homo)2-citrate; 2-Oxopimelate; 2-Oxosuberate; 7-Oxoheptanoic acid; 7-Mercaptoheptanoic acid; 7-Mercaptoheptanoylthreonine; (-)-threo-Iso(homo)2-citrate; (R)-(Homo)3-citrate; (-)-threo-Iso(homo)3-citrate; 5-Methyl-H4SPT; Tetrahydrosarcinapterin; Coenzyme F420-3; Coenzyme F420-1; Coenzyme F420-0; 7,8-Didemethyl-8-hydroxy-5-deazariboflavin; (2S)-Lactyl-2-diphospho-5'-guanosine; (2S)-2-Phospholactate; cis-(Homo)2-aconitate; cis-(Homo)3-aconitate; gamma-Glutamyltyramine; (5-Formylfuran-3-yl)methyl phosphate; [5-(Aminomethyl)furan-3-yl]methyl phosphate; [5-(Aminomethyl)furan-3-yl]methyl diphosphate; (4-{4-[2-(gamma-L-Glutamylamino)ethyl]phenoxymethyl}furan-2-yl)methanamine; 5-Amino-5-(4-hydroxybenzyl)-6-(D-ribitylimino)-5,6-dihydrouracil; Dehydro coenzyme F420-0; Enolpyruvoyl-2-diphospho-5'-guanosine

[Related pathways]
* Glycolysis / Gluconeogenesis; Pentose phosphate pathway; Glycine, serine and threonine metabolism; Lysine biosynthesis; Glyoxylate and dicarboxylate metabolism; Other carbon fixation pathways; Riboflavin metabolism; Folate biosynthesis; Nitrogen metabolism; Sulfur metabolism
